GCA_002925905.1 (dienerlab/2026_strain_course): glutaminyl-tRNAgln biosynthesis via transamidation
Organism: an organism or community that the file does not name
5 reactions and 5 genes.

1. L-Glutamine amidohydrolase, EC 3.5.1.38, 3.5.1.1
   H2O + L-Glutamine => NH3 + L-Glutamate  (cytosol)
   Genes: PRDB01000002_1_582 or PRDB01000024_1_55

2. L-Glutamate:tRNA(Glu) ligase (AMP-forming), EC 6.1.1.17
   ATP + L-Glutamate + tRNA-Glu => PPi + H+ + AMP + L-Glutamyl-tRNA-Glu  (cytosol)
   Genes: PRDB01000009_1_11

3. L-Asparagine amidohydrolase, EC 3.5.1.38, 3.5.1.1
   H2O + L-Asparagine => NH3 + L-Aspartate  (cytosol)
   Genes: PRDB01000002_1_582 or PRDB01000024_1_55

4. L-Aspartate ammonia-lyase, EC 4.3.1.1
   L-Aspartate => NH3 + Fumarate  (cytosol)
   Genes: PRDB01000002_1_582 or PRDB01000001_1_619 or PRDB01000006_1_94 or PRDB01000024_1_55

5. D-Glutamine amidohydrolase, EC 3.5.1.38, 3.5.1.1
   H2O + D-Glutamine => NH3 + D-Glutamate  (cytosol)
   Genes: PRDB01000002_1_582 or PRDB01000024_1_55

Genes: PRDB01000002_1_582, PRDB01000024_1_55, PRDB01000001_1_619, PRDB01000006_1_94, PRDB01000009_1_11